auto (LikeScience/finding-community-objective-functions): D-Glutamine and D-glutamate metabolism
Organism: an organism or community that the file does not name
3 reactions and 3 genes.
The model file names no subsystems; reactions are grouped by the subsystem or pathway that their identifiers have in BiGG, VMH, KEGG or MetaCyc, so a group may be only a fragment of its pathway.

reaction | equation | compartment | EC | gene rule | PMID
L-Glutamate racemase | L-Glutamate ⇌ D-Glutamate | cytosol | 5.1.1.3 | CAETHG_RS09890 | -
UDP-N-acetylmuramoyl-L-alanine:D-glutamate ligase(ADP-forming) | ATP + D-Glutamate + UDP-N-acetylmuramoyl-L-alanine → ADP + H+ + Phosphate + UDP-N-acetylmuramoyl-L-alanyl-D-glutamate | cytosol | 6.3.2.9 | CAETHG_RS09645 | -
UDP-N-acetylmuramate:L-alanine ligase (ADP-forming) | ATP + L-Alanine + UDP-MurNAc → ADP + H+ + Phosphate + UDP-N-acetylmuramoyl-L-alanine | cytosol | 6.3.2.8 | CAETHG_RS09825 | -

Genes: CAETHG_RS09890, CAETHG_RS09825, CAETHG_RS09645